MetaCyc:urea cycle in an organism or community that the file does not name
Subsystem of Model Exported from COBRA Toolbox (emilpaulitz/PCM), a genome-scale metabolic model of an organism or community that the file does not name. It holds 5 reactions and 6 genes.

1. rxn07456, EC 6.3.5.5
   2 Adenosine 5-triphosphate + Ammonia + Bicarbonate => 2 Adenosine 5-diphosphate + Orthophosphate + 2 H+, proton + Carbamoyl phosphate  (chloroplast)
   Genes: ATCol_0_1G36130 or ATCol_0_3G35660

2. 2-(Nomega-L-arginino)succinate arginine-lyase (fumarate-forming), EC 4.3.2.1
   N-(L-Arginino)succinate <=> L-Arginine + 2 H+, proton + Fumarate  (chloroplast)
   Genes: ATCol_0_5G18740

3. L-arginine amidinohydrolase, EC 3.5.3.1
   H2O, water + L-Arginine <=> L-Ornithine + Urea  (chloroplast)
   Genes: At4g08870
   Note: Imported from aragem model, gpr from Uniprot

4. Carbamoyl-phosphate:L-ornithine carbamoyltransferase, EC 2.1.3.3
   L-Ornithine + Carbamoyl phosphate <=> Orthophosphate + L-Citrulline  (chloroplast)
   Genes: ATCol_0_1G66160

5. L-Citrulline:L-aspartate ligase (AMP-forming), EC 6.3.4.5
   Adenosine 5-triphosphate + Aspartate + L-Citrulline => Diphosphate, Pyrophosphate + Adenosine 5-monophosphate + N-(L-Arginino)succinate  (chloroplast)
   Genes: ATCol_0_4G36200

Genes: ATCol_0_5G18740, ATCol_0_1G66160, ATCol_0_4G36200, ATCol_0_1G36130, ATCol_0_3G35660, At4g08870